Streptomycin biosynthesis in Limosilactobacillus equigenerosi
Subsystem of Lactobacillus equigenerosi strain NRIC 0697 (Tjmoutinho/Lactobacillus), a genome-scale metabolic model of Limosilactobacillus equigenerosi. It holds 6 reactions and 6 genes.
The model file names no subsystems; reactions are grouped by the subsystem or pathway that their identifiers have in BiGG, VMH, KEGG or MetaCyc, so a group may be only a fragment of its pathway.

- Glucose-1-phosphate + TTP ⇌ PPi + dTDPglucose in the cytosol. dTTP:alpha-D-glucose-1-phosphate thymidylyltransferase (EC 2.7.7.24), encoded by 417373_._4_._peg_._1450.
- dTDPglucose → H2O + dTDP-4-oxo-6-deoxy-D-glucose in the cytosol. dTDPglucose 4,6-hydro-lyase (EC 4.2.1.46), encoded by 417373_._4_._peg_._1448.
- dTDP-4-oxo-6-deoxy-D-glucose ⇌ dTDP-4-oxo-L-rhamnose in the cytosol. dTDP-4-dehydro-6-deoxy-D-glucose 3,5-epimerase (EC 5.1.3.13), encoded by 417373_._4_._peg_._1449.
- NADP + dTDP-rhamnose ⇌ NADPH + H+ + dTDP-4-oxo-L-rhamnose in the cytosol. dTDP-6-deoxy-L-mannose:NADP+ 4-oxidoreductase (EC 1.1.1.133), encoded by 417373_._4_._peg_._1447 or 417373_._4_._peg_._1447.
- ATP + Streptomycin ⇌ ADP + Streptomycin 6-phosphate in the cytosol. ATP:streptomycin 6-phosphotransferase (EC 2.7.1.72), encoded by 417373_._4_._peg_._221.
- ATP + D-Glucose ⇌ ADP + H+ + D-glucose-6-phosphate in the cytosol. ATP:D-glucose 6-phosphotransferase (EC 2.7.1.1, 2.7.1.2), encoded by 417373_._4_._peg_._836.

Genes: 417373_._4_._peg_._1449, 417373_._4_._peg_._1448, 417373_._4_._peg_._1450, 417373_._4_._peg_._221, 417373_._4_._peg_._836, 417373_._4_._peg_._1447